One subsystem of GCA_001314995.1 (dienerlab/2026_strain_course), a genome-scale metabolic model of an organism or community that the file does not name: 5 reactions and 8 genes.

reaction | equation | compartment | EC | gene rule | PMID
L-methionine methanethiol-lyase (deaminating;2-oxobutanoate-forming) | H2O + L-Methionine => NH3 + MTTL + 2-Oxobutyrate | cytosol | 4.4.1.11 | CP012938_1_1906 or CP012938_1_2333 or CP012938_1_4844 | -
Selenomethionine methanethiol-lyase (deaminating) | H2O + Selenomethionine <=> NH3 + 2-Oxobutyrate + Methaneselenol | cytosol | 4.4.1.1, 4.4.1.28 | CP012938_1_1405 or CP012938_1_1546 or CP012938_1_1879 or CP012938_1_1906 or CP012938_1_2089 or CP012938_1_2333 or CP012938_1_4319 | -
L-methionine methanethiol-lyase | L-Methionine <=> MTTL + 2-Aminobut-2-enoate | cytosol | 4.4.1.11 | CP012938_1_1906 or CP012938_1_2333 or CP012938_1_4844 | -
2-Aminobut-2-enoate aminohydrolase (spontaneous) | H2O + 2-Aminobut-2-enoate => NH3 + 2-Oxobutyrate | cytosol | 4.4.1.1, 4.4.1.28 | CP012938_1_1405 or CP012938_1_1546 or CP012938_1_1879 or CP012938_1_1906 or CP012938_1_2089 or CP012938_1_2333 or CP012938_1_4319 | -
2-iminopropanoate deaminase | H2O + 2-iminiopropanoate => Pyruvate + NH3 | cytosol | 3.5.99.10 | - | -

Subsystem: L-methionine degradation II